Porphyrin and chlorophyll metabolism in an organism or community that the file does not name
Subsystem of tarmodel3 (hongzhonglu/AlphaGEM), a genome-scale metabolic model of an organism or community that the file does not name. It holds 17 reactions and 34 genes.

reaction | equation | compartment | EC | gene rule | PMID
5-aminolevulinate synthase | H+ + L-glycine + succinyl-CoA => 5-aminolevulinate + carbon dioxide + coenzyme A | mitochondrion | 2.3.1.37 | O94069 | -
porphobilinogen synthase | 2 5-aminolevulinate => H+ + 2 H2O + porphobilinogen | cytosol | 4.2.1.24 | A0A1D8PGU4 | -
hydroxymethylbilane synthase | H2O + 4 porphobilinogen => 4 ammonium + preuroporphyrinogen | cytosol | 2.5.1.61 | O94048 | -
uroporphyrinogen-III synthase | preuroporphyrinogen => H2O + uroporphyrinogen III | cytosol | 4.2.1.75 | A0A1D8PIS5 | -
uroporphyrinogen decarboxylase (uroporphyrinogen III) | 4 H+ + uroporphyrinogen III => 4 carbon dioxide + coproporphyrinogen III | cytosol | 4.1.1.37 | Q5A5N0 | -
coproporphyrinogen oxidase (O2 required) | coproporphyrinogen III + 2 H+ + oxygen => 2 carbon dioxide + 2 H2O + protoporphyrinogen | cytosol | 1.3.3.3 | Q59MR4 | -
uroporphyrinogen methyltransferase | 2 S-adenosyl-L-methionine + uroporphyrinogen III => H+ + precorrin-2 + 2 S-adenosyl-L-homocysteine | cytosol | 2.1.1.107 | A0A1D8PGS2 | -
sirohydrochlorin dehydrogenase | NAD + precorrin-2 => 2 H+ + NADH + sirohydrochlorin | cytosol | 1.3.1.76, 4.99.1.4 | Q5ADR1 | 11980703
sirohydrochlorin ferrochetalase | iron(2+) + sirohydrochlorin => 2 H+ + siroheme | cytosol | 1.3.1.76, 4.99.1.4 | Q5ADR1 | 11980703
protoporphyrinogen oxidase | 3 oxygen + 2 protoporphyrinogen => 6 H2O + 2 protoporphyrin | mitochondrion | 1.3.3.4 | A0A1D8PD33 or A0A1D8PDW7 or A0A1D8PEF0 | -
ferrochelatase | iron(2+) + protoporphyrin => ferroheme b + 2 H+ | mitochondrion | 4.99.1.1 | Q59U72 | -
Heme O synthase | farnesyl diphosphate + ferroheme b + H2O => diphosphate + heme o | mitochondrion | 2.5.1.- | A0A1D8PNE8 | 11788607
heme O monooxygenase | heme o + NADH + oxygen => H2O + heme a + NAD | mitochondrion | 1.18.1.6 | A0A1D8PPE8 or (A0A1D8PH88 and A0A1D8PJS2) | 11788607
Cytochrome c apocytochrome-c-lyase | Cytochrome c <=> ferroheme b + Apocytochrome c | mitochondrion | 4.4.1.17, 4.4.1.- | A0A1D8PN32 or Q5AMR8 | -
Fe(II):oxygen oxidoreductase; Fe2+:oxygen oxidoreductase | 4 H+ + 4 iron(2+) + oxygen <=> 2 H2O + 4 iron(3+) | mitochondrion | 1.16.3.1 | Q59PA3 | -
Fe(II):NADP+ oxidoreductase | NADPH [cytosol] + 2 iron(3+) [extracellular space] <=> H+ [cytosol] + 2 iron(2+) [cytosol] + NADP(+) [cytosol] | several | 1.16.1.7 | Q59PA1 or Q59WI9 or A0A1D8PN54 or A0A1D8PMF4 or Q59PZ9 or A0A1D8PME3 or A0A1D8PN52 or Q5A446 or A0A1D8PTF9 or Q59ZI1 or A0A1D8PTC0 or A0A1D8PQI6 or A0A1D8PKY2 or A0A1D8PQM2 or A0A1D8PQI6 or Q5APC2 | -
Fe(II):NADP+ oxidoreductase | NADPH [cytosol] + 2 iron(3+) [vacuole] <=> H+ [cytosol] + 2 iron(2+) [cytosol] + NADP(+) [cytosol] | several | 1.16.1.7 | Q59PA1 or Q59WI9 or A0A1D8PN54 or A0A1D8PMF4 or Q59PZ9 or A0A1D8PME3 or A0A1D8PN52 or Q5A446 or A0A1D8PTF9 or Q59ZI1 or A0A1D8PTC0 | -